Propanoate metabolism in Bacillus sp. FJAT-45037
Subsystem of 2011007.0 (lanl/friendlyNets), a genome-scale metabolic model of Bacillus sp. FJAT-45037. It holds 8 reactions and 8 genes.
The model file names no subsystems; reactions are grouped by the subsystem or pathway that their identifiers have in BiGG, VMH, KEGG or MetaCyc, so a group may be only a fragment of its pathway.

1. (S)-methylmalonyl-CoA carboxy-lyase (propanoyl-CoA-forming) (rxn00672_c0), EC 4.1.1.41, 4.1.1.94, 7.2.4.3
   H+ + D-methylmalonyl-CoA -> CO2 + Propionyl-CoA  (cytosol)
   Genes: WP_100373577.1

2. propanoyl-CoA:phosphate propanoyltransferase (rxn00670_c0), EC 2.3.1.-, 2.3.1.222, 2.3.1.8
   Phosphate + Propionyl-CoA <-> Propionyl phosphate + CoA  (cytosol)
   Genes: WP_100374236.1

3. propanoyl-CoA:formate C-propanoyltransferase (rxn04794_c0), EC 2.3.1.-, 2.3.1.54
   Formate + Propionyl-CoA -> CoA + 2-Oxobutyrate  (cytosol)

4. glycerone-phosphate phosphate-lyase (methylglyoxal-forming) (rxn00748_c0), EC 4.2.3.3
   Glycerone-phosphate -> 2-Oxopropanal + Phosphate  (cytosol)
   Genes: WP_100372726.1

5. Propionyladenylate:CoA propionyltransferase (rxn00675_c0), EC 6.2.1.1, 6.2.1.17
   Propionyladenylate + CoA -> AMP + H+ + Propionyl-CoA  (cytosol)
   Genes: WP_100373788.1

6. (2S,3R)-3-Hydroxybutane-1,2,3-tricarboxylate hydro-lyase (rxn03061_c0), EC 4.2.1.99
   Methylisocitrate <-> cis-2-Methylaconitate + H2O  (cytosol)
   Genes: WP_100372993.1

7. Propane-1,3-diol:NAD+ 1-oxidoreductase (rxn01710_c0), EC 1.1.1.1, 1.1.1.202
   Propanal + NADH + H+ <-> Optal + NAD  (cytosol)
   Genes: WP_100374032.1

8. Acetoacetyl-CoA:acetate CoA-transferase (rxn00990_c0), EC 2.8.3.-, 2.8.3.8
   Acetate + Acetoacetyl-CoA <-> Acetyl-CoA + Acetoacetate  (cytosol)
   Genes: WP_100372864.1 or WP_100372863.1